One subsystem of The Consensus Genome-Scale Metabolic Model of Yeast (hongzhonglu/digital_cell_course), a genome-scale metabolic model of Saccharomyces cerevisiae S288C: 10 reactions and 22 genes.

reaction | equation | compartment | EC | gene rule | PMID
1,3-beta-glucan synthase | UDP-D-glucose [cytoplasm] → (1->3)-beta-D-glucan [cell envelope] + H+ [cytoplasm] + UDP [cytoplasm] | several | 2.4.1.34 | (RHO1 and FKS1) or (RHO1 and GSC2) or (RHO1 and FKS3) | 7649185
1,6-beta-glucan synthase | UDP-D-glucose [cytoplasm] → (1->6)-beta-D-glucan [cell envelope] + H+ [cytoplasm] + UDP [cytoplasm] | several | - | SKN1 or KRE6 | 8321211
alpha,alpha-trehalose-phosphate synthase (UDP-forming) | D-glucose 6-phosphate + UDP-D-glucose → alpha,alpha-trehalose 6-phosphate + H+ + UDP | cytoplasm | 2.4.1.15, 3.1.3.12 | (TPS1 and TPS2 and TSL1) or (TPS1 and TPS2 and TPS3) | 21623372
trehalose-phosphatase | alpha,alpha-trehalose 6-phosphate + H2O → phosphate + trehalose | cytoplasm | 2.4.1.15, 3.1.3.12 | (TPS1 and TPS2 and TSL1) or (TPS1 and TPS2 and TPS3) | 21623372
alpha,alpha-trehalase | H2O + trehalose → 2 D-glucose | cytoplasm | 3.2.1.28 | NTH1 | 8764988
exo-1,3-beta-glucan glucohydrase | (1->3)-beta-D-glucan + H2O → D-glucose | extracellular | 3.2.1.58, 3.2.1.6 | EXG2 or BGL2 or EXG1 or DSE4 or SPR1 | 8458852
glucan 1,4-alpha-glucosidase, vacuole | glycogen + H2O → D-glucose | vacuole | 3.2.1.3 | SGA1 | 11486014
glycogen (starch) synthase | UDP-D-glucose → glycogen + H+ + UDP | cytoplasm | 2.4.1.11, 2.4.1.186 | (GSY1 and GLG2) or (GSY1 and GLG1) or (GLG2 and GSY2) or (GLG1 and GSY2) | 8900126
sucrose hydrolyzing enzyme | H2O + sucrose → D-fructose + D-glucose | extracellular | 3.2.1.26 | SUC2 | -
alpha-glucosidase | H2O + 6-O-alpha-D-glucopyranosyl-D-fructofuranose → D-fructose + D-glucose | cytoplasm | 3.2.1.20 | - | -

Subsystem: Starch and sucrose metabolism